Reactions with no subsystem in Escherichia coli str. K-12 substr. MG1655 (part 48 of 165)
Subsystem of Merged_Matrix_Aarash_Sampling (opencobra/cobratoolbox), a genome-scale metabolic model of Escherichia coli str. K-12 substr. MG1655. It holds 21493 reactions and 207 genes.

reaction | equation | compartment | EC | gene rule | PMID
tl_elo_b2415_2_rib1 | 168 EF-G.GTP + 14 EF-Tu.GTP.ala1-tRNA + 4 EF-Tu.GTP.ala2-tRNA + 2 EF-Tu.GTP.arg1-tRNA + 4 EF-Tu.GTP.asn1-tRNA + 2 EF-Tu.GTP.asp1-tRNA + 8 EF-Tu.GTP.gln1-tRNA + 4 EF-Tu.GTP.gln2-tRNA + 18 EF-Tu.GTP.glu1-tRNA + 12 EF-Tu.GTP.gly1-tRNA + 4 EF-Tu.GTP.hisR-tRNA + 6 EF-Tu.GTP.ile1-tRNA + 14 EF-Tu.GTP.leu1-tRNA + 2 EF-Tu.GTP.leuU-tRNA + 14 EF-Tu.GTP.lys1-tRNA + 2 EF-Tu.GTP.met1-tRNA + 8 EF-Tu.GTP.phe1-tRNA + 2 EF-Tu.GTP.pro1-tRNA + 2 EF-Tu.GTP.pro2-tRNA + 4 EF-Tu.GTP.ser1-tRNA + 2 EF-Tu.GTP.ser2-tRNA + 6 EF-Tu.GTP.serV-tRNA + 8 EF-Tu.GTP.thr1-tRNA + 12 EF-Tu.GTP.thr2-tRNA + 6 EF-Tu.GTP.val1-tRNA + 8 EF-Tu.GTP.val3-tRNA + 840 mg2 + rib_ini_b2415_2 → rib_70_elo1_b2415_2_cplx | several | - | - | -
tl_elo_b2415_2_rib2 | 166 H2O + rib_70_elo1_b2415_2_cplx → 166 EF-G.GDP + 166 EF-Tu.GDP + 14 ala1_tRNA + 4 ala2_tRNA + 2 arg1_tRNA + 4 asn1_tRNA + 2 asp1_tRNA + 2 fmet_tRNA + 8 gln1_tRNA + 4 gln2_tRNA + 16 glu1_tRNA + 12 gly1_tRNA + 332 H+ + 4 hisR_tRNA + 6 ile1_tRNA + 14 leu1_tRNA + 2 leuU_tRNA + 14 lys1_tRNA + 2 met1_tRNA + 840 mg2 + 8 phe1_tRNA + 332 Phosphate + 2 pro1_tRNA + 2 pro2_tRNA + rib_70_elo2_b2415_2_cplx + 4 ser1_tRNA + 2 ser2_tRNA + 6 serV_tRNA + 8 thr1_tRNA + 12 thr2_tRNA + 6 val1_tRNA + 8 val3_tRNA | several | - | - | -
tl_elo_b2415_5_rib1 | 420 EF-G.GTP + 35 EF-Tu.GTP.ala1-tRNA + 10 EF-Tu.GTP.ala2-tRNA + 5 EF-Tu.GTP.arg1-tRNA + 10 EF-Tu.GTP.asn1-tRNA + 5 EF-Tu.GTP.asp1-tRNA + 20 EF-Tu.GTP.gln1-tRNA + 10 EF-Tu.GTP.gln2-tRNA + 45 EF-Tu.GTP.glu1-tRNA + 30 EF-Tu.GTP.gly1-tRNA + 10 EF-Tu.GTP.hisR-tRNA + 15 EF-Tu.GTP.ile1-tRNA + 35 EF-Tu.GTP.leu1-tRNA + 5 EF-Tu.GTP.leuU-tRNA + 35 EF-Tu.GTP.lys1-tRNA + 5 EF-Tu.GTP.met1-tRNA + 20 EF-Tu.GTP.phe1-tRNA + 5 EF-Tu.GTP.pro1-tRNA + 5 EF-Tu.GTP.pro2-tRNA + 10 EF-Tu.GTP.ser1-tRNA + 5 EF-Tu.GTP.ser2-tRNA + 15 EF-Tu.GTP.serV-tRNA + 20 EF-Tu.GTP.thr1-tRNA + 30 EF-Tu.GTP.thr2-tRNA + 15 EF-Tu.GTP.val1-tRNA + 20 EF-Tu.GTP.val3-tRNA + 2100 mg2 + rib_ini_b2415_5 → rib_70_elo1_b2415_5_cplx | several | - | - | -
tl_elo_b2415_5_rib2 | 415 H2O + rib_70_elo1_b2415_5_cplx → 415 EF-G.GDP + 415 EF-Tu.GDP + 35 ala1_tRNA + 10 ala2_tRNA + 5 arg1_tRNA + 10 asn1_tRNA + 5 asp1_tRNA + 5 fmet_tRNA + 20 gln1_tRNA + 10 gln2_tRNA + 40 glu1_tRNA + 30 gly1_tRNA + 830 H+ + 10 hisR_tRNA + 15 ile1_tRNA + 35 leu1_tRNA + 5 leuU_tRNA + 35 lys1_tRNA + 5 met1_tRNA + 2100 mg2 + 20 phe1_tRNA + 830 Phosphate + 5 pro1_tRNA + 5 pro2_tRNA + rib_70_elo2_b2415_5_cplx + 10 ser1_tRNA + 5 ser2_tRNA + 15 serV_tRNA + 20 thr1_tRNA + 30 thr2_tRNA + 15 val1_tRNA + 20 val3_tRNA | several | - | - | -
tl_elo_b2416_16_rib1 | 9184 EF-G.GTP + 800 EF-Tu.GTP.ala1-tRNA + 208 EF-Tu.GTP.ala2-tRNA + 464 EF-Tu.GTP.arg1-tRNA + 16 EF-Tu.GTP.argU-tRNA + 16 EF-Tu.GTP.argX-tRNA + 272 EF-Tu.GTP.asn1-tRNA + 624 EF-Tu.GTP.asp1-tRNA + 64 EF-Tu.GTP.cysT-tRNA + 272 EF-Tu.GTP.gln1-tRNA + 64 EF-Tu.GTP.gln2-tRNA + 960 EF-Tu.GTP.glu1-tRNA + 544 EF-Tu.GTP.gly1-tRNA + 32 EF-Tu.GTP.glyU-tRNA + 128 EF-Tu.GTP.hisR-tRNA + 800 EF-Tu.GTP.ile1-tRNA + 16 EF-Tu.GTP.ile2-tRNA + 640 EF-Tu.GTP.leu1-tRNA + 48 EF-Tu.GTP.leu2-tRNA + 144 EF-Tu.GTP.leuU-tRNA + 16 EF-Tu.GTP.leuW-tRNA + 80 EF-Tu.GTP.leuZ-tRNA + 560 EF-Tu.GTP.lys1-tRNA + 272 EF-Tu.GTP.met1-tRNA + 288 EF-Tu.GTP.phe1-tRNA + 144 EF-Tu.GTP.pro1-tRNA + 16 EF-Tu.GTP.pro2-tRNA + 16 EF-Tu.GTP.proL-tRNA + 64 EF-Tu.GTP.proM-tRNA + 64 EF-Tu.GTP.ser1-tRNA + 160 EF-Tu.GTP.ser2-tRNA + 32 EF-Tu.GTP.ser3-tRNA + 80 EF-Tu.GTP.serT-tRNA + 80 EF-Tu.GTP.serV-tRNA + 128 EF-Tu.GTP.thr1-tRNA + 80 EF-Tu.GTP.thr2-tRNA + 160 EF-Tu.GTP.thr3-tRNA + 96 EF-Tu.GTP.thrU-tRNA + 32 EF-Tu.GTP.trpT-tRNA + 144 EF-Tu.GTP.tyr1-tRNA + 224 EF-Tu.GTP.val1-tRNA + 64 EF-Tu.GTP.val2-tRNA + 272 EF-Tu.GTP.val3-tRNA + 45920 mg2 + rib_ini_b2416_16 → rib_70_elo1_b2416_16_cplx | several | - | - | -
tl_elo_b2416_16_rib2 | 9168 H2O + rib_70_elo1_b2416_16_cplx → 9168 EF-G.GDP + 9168 EF-Tu.GDP + 800 ala1_tRNA + 208 ala2_tRNA + 464 arg1_tRNA + 16 argU_tRNA + 16 argX_tRNA + 272 asn1_tRNA + 624 asp1_tRNA + 48 cysT_tRNA + 16 fmet_tRNA + 272 gln1_tRNA + 64 gln2_tRNA + 960 glu1_tRNA + 544 gly1_tRNA + 32 glyU_tRNA + 18336 H+ + 128 hisR_tRNA + 800 ile1_tRNA + 16 ile2_tRNA + 640 leu1_tRNA + 48 leu2_tRNA + 144 leuU_tRNA + 16 leuW_tRNA + 80 leuZ_tRNA + 560 lys1_tRNA + 272 met1_tRNA + 45920 mg2 + 288 phe1_tRNA + 18336 Phosphate + 144 pro1_tRNA + 16 pro2_tRNA + 16 proL_tRNA + 64 proM_tRNA + rib_70_elo2_b2416_16_cplx + 64 ser1_tRNA + 160 ser2_tRNA + 32 ser3_tRNA + 80 serT_tRNA + 80 serV_tRNA + 128 thr1_tRNA + 80 thr2_tRNA + 160 thr3_tRNA + 96 thrU_tRNA + 32 trpT_tRNA + 144 tyr1_tRNA + 224 val1_tRNA + 64 val2_tRNA + 272 val3_tRNA | several | - | - | -
tl_elo_b2416_1_rib1 | 574 EF-G.GTP + 50 EF-Tu.GTP.ala1-tRNA + 13 EF-Tu.GTP.ala2-tRNA + 29 EF-Tu.GTP.arg1-tRNA + EF-Tu.GTP.argU-tRNA + EF-Tu.GTP.argX-tRNA + 17 EF-Tu.GTP.asn1-tRNA + 39 EF-Tu.GTP.asp1-tRNA + 4 EF-Tu.GTP.cysT-tRNA + 17 EF-Tu.GTP.gln1-tRNA + 4 EF-Tu.GTP.gln2-tRNA + 60 EF-Tu.GTP.glu1-tRNA + 34 EF-Tu.GTP.gly1-tRNA + 2 EF-Tu.GTP.glyU-tRNA + 8 EF-Tu.GTP.hisR-tRNA + 50 EF-Tu.GTP.ile1-tRNA + EF-Tu.GTP.ile2-tRNA + 40 EF-Tu.GTP.leu1-tRNA + 3 EF-Tu.GTP.leu2-tRNA + 9 EF-Tu.GTP.leuU-tRNA + EF-Tu.GTP.leuW-tRNA + 5 EF-Tu.GTP.leuZ-tRNA + 35 EF-Tu.GTP.lys1-tRNA + 17 EF-Tu.GTP.met1-tRNA + 18 EF-Tu.GTP.phe1-tRNA + 9 EF-Tu.GTP.pro1-tRNA + EF-Tu.GTP.pro2-tRNA + EF-Tu.GTP.proL-tRNA + 4 EF-Tu.GTP.proM-tRNA + 4 EF-Tu.GTP.ser1-tRNA + 10 EF-Tu.GTP.ser2-tRNA + 2 EF-Tu.GTP.ser3-tRNA + 5 EF-Tu.GTP.serT-tRNA + 5 EF-Tu.GTP.serV-tRNA + 8 EF-Tu.GTP.thr1-tRNA + 5 EF-Tu.GTP.thr2-tRNA + 10 EF-Tu.GTP.thr3-tRNA + 6 EF-Tu.GTP.thrU-tRNA + 2 EF-Tu.GTP.trpT-tRNA + 9 EF-Tu.GTP.tyr1-tRNA + 14 EF-Tu.GTP.val1-tRNA + 4 EF-Tu.GTP.val2-tRNA + 17 EF-Tu.GTP.val3-tRNA + 2870 mg2 + rib_ini_b2416_1 → rib_70_elo1_b2416_1_cplx | several | - | - | -
tl_elo_b2416_1_rib2 | 573 H2O + rib_70_elo1_b2416_1_cplx → 573 EF-G.GDP + 573 EF-Tu.GDP + 50 ala1_tRNA + 13 ala2_tRNA + 29 arg1_tRNA + argU_tRNA + argX_tRNA + 17 asn1_tRNA + 39 asp1_tRNA + 3 cysT_tRNA + fmet_tRNA + 17 gln1_tRNA + 4 gln2_tRNA + 60 glu1_tRNA + 34 gly1_tRNA + 2 glyU_tRNA + 1146 H+ + 8 hisR_tRNA + 50 ile1_tRNA + ile2_tRNA + 40 leu1_tRNA + 3 leu2_tRNA + 9 leuU_tRNA + leuW_tRNA + 5 leuZ_tRNA + 35 lys1_tRNA + 17 met1_tRNA + 2870 mg2 + 18 phe1_tRNA + 1146 Phosphate + 9 pro1_tRNA + pro2_tRNA + proL_tRNA + 4 proM_tRNA + rib_70_elo2_b2416_1_cplx + 4 ser1_tRNA + 10 ser2_tRNA + 2 ser3_tRNA + 5 serT_tRNA + 5 serV_tRNA + 8 thr1_tRNA + 5 thr2_tRNA + 10 thr3_tRNA + 6 thrU_tRNA + 2 trpT_tRNA + 9 tyr1_tRNA + 14 val1_tRNA + 4 val2_tRNA + 17 val3_tRNA | several | - | - | -
tl_elo_b2416_33_rib1 | 18942 EF-G.GTP + 1650 EF-Tu.GTP.ala1-tRNA + 429 EF-Tu.GTP.ala2-tRNA + 957 EF-Tu.GTP.arg1-tRNA + 33 EF-Tu.GTP.argU-tRNA + 33 EF-Tu.GTP.argX-tRNA + 561 EF-Tu.GTP.asn1-tRNA + 1287 EF-Tu.GTP.asp1-tRNA + 132 EF-Tu.GTP.cysT-tRNA + 561 EF-Tu.GTP.gln1-tRNA + 132 EF-Tu.GTP.gln2-tRNA + 1980 EF-Tu.GTP.glu1-tRNA + 1122 EF-Tu.GTP.gly1-tRNA + 66 EF-Tu.GTP.glyU-tRNA + 264 EF-Tu.GTP.hisR-tRNA + 1650 EF-Tu.GTP.ile1-tRNA + 33 EF-Tu.GTP.ile2-tRNA + 1320 EF-Tu.GTP.leu1-tRNA + 99 EF-Tu.GTP.leu2-tRNA + 297 EF-Tu.GTP.leuU-tRNA + 33 EF-Tu.GTP.leuW-tRNA + 165 EF-Tu.GTP.leuZ-tRNA + 1155 EF-Tu.GTP.lys1-tRNA + 561 EF-Tu.GTP.met1-tRNA + 594 EF-Tu.GTP.phe1-tRNA + 297 EF-Tu.GTP.pro1-tRNA + 33 EF-Tu.GTP.pro2-tRNA + 33 EF-Tu.GTP.proL-tRNA + 132 EF-Tu.GTP.proM-tRNA + 132 EF-Tu.GTP.ser1-tRNA + 330 EF-Tu.GTP.ser2-tRNA + 66 EF-Tu.GTP.ser3-tRNA + 165 EF-Tu.GTP.serT-tRNA + 165 EF-Tu.GTP.serV-tRNA + 264 EF-Tu.GTP.thr1-tRNA + 165 EF-Tu.GTP.thr2-tRNA + 330 EF-Tu.GTP.thr3-tRNA + 198 EF-Tu.GTP.thrU-tRNA + 66 EF-Tu.GTP.trpT-tRNA + 297 EF-Tu.GTP.tyr1-tRNA + 462 EF-Tu.GTP.val1-tRNA + 132 EF-Tu.GTP.val2-tRNA + 561 EF-Tu.GTP.val3-tRNA + 94710 mg2 + rib_ini_b2416_33 → rib_70_elo1_b2416_33_cplx | several | - | - | -
tl_elo_b2416_33_rib2 | 18909 H2O + rib_70_elo1_b2416_33_cplx → 18909 EF-G.GDP + 18909 EF-Tu.GDP + 1650 ala1_tRNA + 429 ala2_tRNA + 957 arg1_tRNA + 33 argU_tRNA + 33 argX_tRNA + 561 asn1_tRNA + 1287 asp1_tRNA + 99 cysT_tRNA + 33 fmet_tRNA + 561 gln1_tRNA + 132 gln2_tRNA + 1980 glu1_tRNA + 1122 gly1_tRNA + 66 glyU_tRNA + 37818 H+ + 264 hisR_tRNA + 1650 ile1_tRNA + 33 ile2_tRNA + 1320 leu1_tRNA + 99 leu2_tRNA + 297 leuU_tRNA + 33 leuW_tRNA + 165 leuZ_tRNA + 1155 lys1_tRNA + 561 met1_tRNA + 94710 mg2 + 594 phe1_tRNA + 37818 Phosphate + 297 pro1_tRNA + 33 pro2_tRNA + 33 proL_tRNA + 132 proM_tRNA + rib_70_elo2_b2416_33_cplx + 132 ser1_tRNA + 330 ser2_tRNA + 66 ser3_tRNA + 165 serT_tRNA + 165 serV_tRNA + 264 thr1_tRNA + 165 thr2_tRNA + 330 thr3_tRNA + 198 thrU_tRNA + 66 trpT_tRNA + 297 tyr1_tRNA + 462 val1_tRNA + 132 val2_tRNA + 561 val3_tRNA | several | - | - | -
tl_elo_b2417_1_rib1 | 168 EF-G.GTP + 6 EF-Tu.GTP.ala1-tRNA + EF-Tu.GTP.ala2-tRNA + 3 EF-Tu.GTP.arg1-tRNA + 4 EF-Tu.GTP.asn1-tRNA + 13 EF-Tu.GTP.asp1-tRNA + EF-Tu.GTP.gln1-tRNA + 17 EF-Tu.GTP.glu1-tRNA + 15 EF-Tu.GTP.gly1-tRNA + EF-Tu.GTP.glyT-tRNA + 2 EF-Tu.GTP.hisR-tRNA + 19 EF-Tu.GTP.ile1-tRNA + 10 EF-Tu.GTP.leu1-tRNA + EF-Tu.GTP.leu2-tRNA + EF-Tu.GTP.leuU-tRNA + 17 EF-Tu.GTP.lys1-tRNA + 2 EF-Tu.GTP.met1-tRNA + 8 EF-Tu.GTP.phe1-tRNA + 5 EF-Tu.GTP.pro1-tRNA + 2 EF-Tu.GTP.proM-tRNA + 3 EF-Tu.GTP.ser1-tRNA + 5 EF-Tu.GTP.ser2-tRNA + 2 EF-Tu.GTP.serV-tRNA + 7 EF-Tu.GTP.thr1-tRNA + 3 EF-Tu.GTP.thr2-tRNA + EF-Tu.GTP.thr3-tRNA + 5 EF-Tu.GTP.val1-tRNA + 5 EF-Tu.GTP.val2-tRNA + 9 EF-Tu.GTP.val3-tRNA + 840 mg2 + rib_ini_b2417_1 → rib_70_elo1_b2417_1_cplx | several | - | - | -
tl_elo_b2417_1_rib2 | 167 H2O + rib_70_elo1_b2417_1_cplx → 167 EF-G.GDP + 167 EF-Tu.GDP + 6 ala1_tRNA + ala2_tRNA + 3 arg1_tRNA + 4 asn1_tRNA + 13 asp1_tRNA + fmet_tRNA + gln1_tRNA + 17 glu1_tRNA + 15 gly1_tRNA + glyT_tRNA + 334 H+ + 2 hisR_tRNA + 19 ile1_tRNA + 10 leu1_tRNA + leu2_tRNA + leuU_tRNA + 16 lys1_tRNA + 2 met1_tRNA + 840 mg2 + 8 phe1_tRNA + 334 Phosphate + 5 pro1_tRNA + 2 proM_tRNA + rib_70_elo2_b2417_1_cplx + 3 ser1_tRNA + 5 ser2_tRNA + 2 serV_tRNA + 7 thr1_tRNA + 3 thr2_tRNA + thr3_tRNA + 5 val1_tRNA + 5 val2_tRNA + 9 val3_tRNA | several | - | - | -
tl_elo_b2417_4_rib1 | 672 EF-G.GTP + 24 EF-Tu.GTP.ala1-tRNA + 4 EF-Tu.GTP.ala2-tRNA + 12 EF-Tu.GTP.arg1-tRNA + 16 EF-Tu.GTP.asn1-tRNA + 52 EF-Tu.GTP.asp1-tRNA + 4 EF-Tu.GTP.gln1-tRNA + 68 EF-Tu.GTP.glu1-tRNA + 60 EF-Tu.GTP.gly1-tRNA + 4 EF-Tu.GTP.glyT-tRNA + 8 EF-Tu.GTP.hisR-tRNA + 76 EF-Tu.GTP.ile1-tRNA + 40 EF-Tu.GTP.leu1-tRNA + 4 EF-Tu.GTP.leu2-tRNA + 4 EF-Tu.GTP.leuU-tRNA + 68 EF-Tu.GTP.lys1-tRNA + 8 EF-Tu.GTP.met1-tRNA + 32 EF-Tu.GTP.phe1-tRNA + 20 EF-Tu.GTP.pro1-tRNA + 8 EF-Tu.GTP.proM-tRNA + 12 EF-Tu.GTP.ser1-tRNA + 20 EF-Tu.GTP.ser2-tRNA + 8 EF-Tu.GTP.serV-tRNA + 28 EF-Tu.GTP.thr1-tRNA + 12 EF-Tu.GTP.thr2-tRNA + 4 EF-Tu.GTP.thr3-tRNA + 20 EF-Tu.GTP.val1-tRNA + 20 EF-Tu.GTP.val2-tRNA + 36 EF-Tu.GTP.val3-tRNA + 3360 mg2 + rib_ini_b2417_4 → rib_70_elo1_b2417_4_cplx | several | - | - | -
tl_elo_b2417_4_rib2 | 668 H2O + rib_70_elo1_b2417_4_cplx → 668 EF-G.GDP + 668 EF-Tu.GDP + 24 ala1_tRNA + 4 ala2_tRNA + 12 arg1_tRNA + 16 asn1_tRNA + 52 asp1_tRNA + 4 fmet_tRNA + 4 gln1_tRNA + 68 glu1_tRNA + 60 gly1_tRNA + 4 glyT_tRNA + 1336 H+ + 8 hisR_tRNA + 76 ile1_tRNA + 40 leu1_tRNA + 4 leu2_tRNA + 4 leuU_tRNA + 64 lys1_tRNA + 8 met1_tRNA + 3360 mg2 + 32 phe1_tRNA + 1336 Phosphate + 20 pro1_tRNA + 8 proM_tRNA + rib_70_elo2_b2417_4_cplx + 12 ser1_tRNA + 20 ser2_tRNA + 8 serV_tRNA + 28 thr1_tRNA + 12 thr2_tRNA + 4 thr3_tRNA + 20 val1_tRNA + 20 val2_tRNA + 36 val3_tRNA | several | - | - | -
tl_elo_b2417_9_rib1 | 1512 EF-G.GTP + 54 EF-Tu.GTP.ala1-tRNA + 9 EF-Tu.GTP.ala2-tRNA + 27 EF-Tu.GTP.arg1-tRNA + 36 EF-Tu.GTP.asn1-tRNA + 117 EF-Tu.GTP.asp1-tRNA + 9 EF-Tu.GTP.gln1-tRNA + 153 EF-Tu.GTP.glu1-tRNA + 135 EF-Tu.GTP.gly1-tRNA + 9 EF-Tu.GTP.glyT-tRNA + 18 EF-Tu.GTP.hisR-tRNA + 171 EF-Tu.GTP.ile1-tRNA + 90 EF-Tu.GTP.leu1-tRNA + 9 EF-Tu.GTP.leu2-tRNA + 9 EF-Tu.GTP.leuU-tRNA + 153 EF-Tu.GTP.lys1-tRNA + 18 EF-Tu.GTP.met1-tRNA + 72 EF-Tu.GTP.phe1-tRNA + 45 EF-Tu.GTP.pro1-tRNA + 18 EF-Tu.GTP.proM-tRNA + 27 EF-Tu.GTP.ser1-tRNA + 45 EF-Tu.GTP.ser2-tRNA + 18 EF-Tu.GTP.serV-tRNA + 63 EF-Tu.GTP.thr1-tRNA + 27 EF-Tu.GTP.thr2-tRNA + 9 EF-Tu.GTP.thr3-tRNA + 45 EF-Tu.GTP.val1-tRNA + 45 EF-Tu.GTP.val2-tRNA + 81 EF-Tu.GTP.val3-tRNA + 7560 mg2 + rib_ini_b2417_9 → rib_70_elo1_b2417_9_cplx | several | - | - | -
tl_elo_b2417_9_rib2 | 1503 H2O + rib_70_elo1_b2417_9_cplx → 1503 EF-G.GDP + 1503 EF-Tu.GDP + 54 ala1_tRNA + 9 ala2_tRNA + 27 arg1_tRNA + 36 asn1_tRNA + 117 asp1_tRNA + 9 fmet_tRNA + 9 gln1_tRNA + 153 glu1_tRNA + 135 gly1_tRNA + 9 glyT_tRNA + 3006 H+ + 18 hisR_tRNA + 171 ile1_tRNA + 90 leu1_tRNA + 9 leu2_tRNA + 9 leuU_tRNA + 144 lys1_tRNA + 18 met1_tRNA + 7560 mg2 + 72 phe1_tRNA + 3006 Phosphate + 45 pro1_tRNA + 18 proM_tRNA + rib_70_elo2_b2417_9_cplx + 27 ser1_tRNA + 45 ser2_tRNA + 18 serV_tRNA + 63 thr1_tRNA + 27 thr2_tRNA + 9 thr3_tRNA + 45 val1_tRNA + 45 val2_tRNA + 81 val3_tRNA | several | - | - | -
tl_elo_b2421_17_rib1 | 5134 EF-G.GTP + 425 EF-Tu.GTP.ala1-tRNA + 51 EF-Tu.GTP.ala2-tRNA + 306 EF-Tu.GTP.arg1-tRNA + 34 EF-Tu.GTP.argX-tRNA + 221 EF-Tu.GTP.asn1-tRNA + 221 EF-Tu.GTP.asp1-tRNA + 34 EF-Tu.GTP.cysT-tRNA + 119 EF-Tu.GTP.gln1-tRNA + 68 EF-Tu.GTP.gln2-tRNA + 408 EF-Tu.GTP.glu1-tRNA + 374 EF-Tu.GTP.gly1-tRNA + 51 EF-Tu.GTP.glyT-tRNA + 170 EF-Tu.GTP.glyU-tRNA + 68 EF-Tu.GTP.hisR-tRNA + 289 EF-Tu.GTP.ile1-tRNA + 34 EF-Tu.GTP.ile2-tRNA + 255 EF-Tu.GTP.leu1-tRNA + 34 EF-Tu.GTP.leu2-tRNA + 68 EF-Tu.GTP.leuU-tRNA + 51 EF-Tu.GTP.leuZ-tRNA + 187 EF-Tu.GTP.lys1-tRNA + 204 EF-Tu.GTP.met1-tRNA + 119 EF-Tu.GTP.phe1-tRNA + 119 EF-Tu.GTP.pro1-tRNA + 68 EF-Tu.GTP.pro2-tRNA + 51 EF-Tu.GTP.proL-tRNA + 51 EF-Tu.GTP.ser1-tRNA + 34 EF-Tu.GTP.ser2-tRNA + 34 EF-Tu.GTP.ser3-tRNA + 17 EF-Tu.GTP.serT-tRNA + 153 EF-Tu.GTP.serV-tRNA + 187 EF-Tu.GTP.thr1-tRNA + 51 EF-Tu.GTP.thr2-tRNA + 51 EF-Tu.GTP.thr3-tRNA + 34 EF-Tu.GTP.thrU-tRNA + 51 EF-Tu.GTP.trpT-tRNA + 102 EF-Tu.GTP.tyr1-tRNA + 204 EF-Tu.GTP.val1-tRNA + 119 EF-Tu.GTP.val2-tRNA + 17 EF-Tu.GTP.val3-tRNA + 25670 mg2 + rib_ini_b2421_17 → rib_70_elo1_b2421_17_cplx | several | - | - | -
tl_elo_b2421_17_rib2 | 5117 H2O + rib_70_elo1_b2421_17_cplx → 5117 EF-G.GDP + 5117 EF-Tu.GDP + 425 ala1_tRNA + 51 ala2_tRNA + 306 arg1_tRNA + 34 argX_tRNA + 221 asn1_tRNA + 221 asp1_tRNA + 34 cysT_tRNA + 17 fmet_tRNA + 119 gln1_tRNA + 68 gln2_tRNA + 408 glu1_tRNA + 374 gly1_tRNA + 51 glyT_tRNA + 170 glyU_tRNA + 10234 H+ + 68 hisR_tRNA + 272 ile1_tRNA + 34 ile2_tRNA + 255 leu1_tRNA + 34 leu2_tRNA + 68 leuU_tRNA + 51 leuZ_tRNA + 187 lys1_tRNA + 204 met1_tRNA + 25670 mg2 + 119 phe1_tRNA + 10234 Phosphate + 119 pro1_tRNA + 68 pro2_tRNA + 51 proL_tRNA + rib_70_elo2_b2421_17_cplx + 51 ser1_tRNA + 34 ser2_tRNA + 34 ser3_tRNA + 17 serT_tRNA + 153 serV_tRNA + 187 thr1_tRNA + 51 thr2_tRNA + 51 thr3_tRNA + 34 thrU_tRNA + 51 trpT_tRNA + 102 tyr1_tRNA + 204 val1_tRNA + 119 val2_tRNA + 17 val3_tRNA | several | - | - | -
tl_elo_b2421_1_rib1 | 302 EF-G.GTP + 25 EF-Tu.GTP.ala1-tRNA + 3 EF-Tu.GTP.ala2-tRNA + 18 EF-Tu.GTP.arg1-tRNA + 2 EF-Tu.GTP.argX-tRNA + 13 EF-Tu.GTP.asn1-tRNA + 13 EF-Tu.GTP.asp1-tRNA + 2 EF-Tu.GTP.cysT-tRNA + 7 EF-Tu.GTP.gln1-tRNA + 4 EF-Tu.GTP.gln2-tRNA + 24 EF-Tu.GTP.glu1-tRNA + 22 EF-Tu.GTP.gly1-tRNA + 3 EF-Tu.GTP.glyT-tRNA + 10 EF-Tu.GTP.glyU-tRNA + 4 EF-Tu.GTP.hisR-tRNA + 17 EF-Tu.GTP.ile1-tRNA + 2 EF-Tu.GTP.ile2-tRNA + 15 EF-Tu.GTP.leu1-tRNA + 2 EF-Tu.GTP.leu2-tRNA + 4 EF-Tu.GTP.leuU-tRNA + 3 EF-Tu.GTP.leuZ-tRNA + 11 EF-Tu.GTP.lys1-tRNA + 12 EF-Tu.GTP.met1-tRNA + 7 EF-Tu.GTP.phe1-tRNA + 7 EF-Tu.GTP.pro1-tRNA + 4 EF-Tu.GTP.pro2-tRNA + 3 EF-Tu.GTP.proL-tRNA + 3 EF-Tu.GTP.ser1-tRNA + 2 EF-Tu.GTP.ser2-tRNA + 2 EF-Tu.GTP.ser3-tRNA + EF-Tu.GTP.serT-tRNA + 9 EF-Tu.GTP.serV-tRNA + 11 EF-Tu.GTP.thr1-tRNA + 3 EF-Tu.GTP.thr2-tRNA + 3 EF-Tu.GTP.thr3-tRNA + 2 EF-Tu.GTP.thrU-tRNA + 3 EF-Tu.GTP.trpT-tRNA + 6 EF-Tu.GTP.tyr1-tRNA + 12 EF-Tu.GTP.val1-tRNA + 7 EF-Tu.GTP.val2-tRNA + EF-Tu.GTP.val3-tRNA + 1510 mg2 + rib_ini_b2421_1 → rib_70_elo1_b2421_1_cplx | several | - | - | -
tl_elo_b2421_1_rib2 | 301 H2O + rib_70_elo1_b2421_1_cplx → 301 EF-G.GDP + 301 EF-Tu.GDP + 25 ala1_tRNA + 3 ala2_tRNA + 18 arg1_tRNA + 2 argX_tRNA + 13 asn1_tRNA + 13 asp1_tRNA + 2 cysT_tRNA + fmet_tRNA + 7 gln1_tRNA + 4 gln2_tRNA + 24 glu1_tRNA + 22 gly1_tRNA + 3 glyT_tRNA + 10 glyU_tRNA + 602 H+ + 4 hisR_tRNA + 16 ile1_tRNA + 2 ile2_tRNA + 15 leu1_tRNA + 2 leu2_tRNA + 4 leuU_tRNA + 3 leuZ_tRNA + 11 lys1_tRNA + 12 met1_tRNA + 1510 mg2 + 7 phe1_tRNA + 602 Phosphate + 7 pro1_tRNA + 4 pro2_tRNA + 3 proL_tRNA + rib_70_elo2_b2421_1_cplx + 3 ser1_tRNA + 2 ser2_tRNA + 2 ser3_tRNA + serT_tRNA + 9 serV_tRNA + 11 thr1_tRNA + 3 thr2_tRNA + 3 thr3_tRNA + 2 thrU_tRNA + 3 trpT_tRNA + 6 tyr1_tRNA + 12 val1_tRNA + 7 val2_tRNA + val3_tRNA | several | - | - | -
tl_elo_b2421_8_rib1 | 2416 EF-G.GTP + 200 EF-Tu.GTP.ala1-tRNA + 24 EF-Tu.GTP.ala2-tRNA + 144 EF-Tu.GTP.arg1-tRNA + 16 EF-Tu.GTP.argX-tRNA + 104 EF-Tu.GTP.asn1-tRNA + 104 EF-Tu.GTP.asp1-tRNA + 16 EF-Tu.GTP.cysT-tRNA + 56 EF-Tu.GTP.gln1-tRNA + 32 EF-Tu.GTP.gln2-tRNA + 192 EF-Tu.GTP.glu1-tRNA + 176 EF-Tu.GTP.gly1-tRNA + 24 EF-Tu.GTP.glyT-tRNA + 80 EF-Tu.GTP.glyU-tRNA + 32 EF-Tu.GTP.hisR-tRNA + 136 EF-Tu.GTP.ile1-tRNA + 16 EF-Tu.GTP.ile2-tRNA + 120 EF-Tu.GTP.leu1-tRNA + 16 EF-Tu.GTP.leu2-tRNA + 32 EF-Tu.GTP.leuU-tRNA + 24 EF-Tu.GTP.leuZ-tRNA + 88 EF-Tu.GTP.lys1-tRNA + 96 EF-Tu.GTP.met1-tRNA + 56 EF-Tu.GTP.phe1-tRNA + 56 EF-Tu.GTP.pro1-tRNA + 32 EF-Tu.GTP.pro2-tRNA + 24 EF-Tu.GTP.proL-tRNA + 24 EF-Tu.GTP.ser1-tRNA + 16 EF-Tu.GTP.ser2-tRNA + 16 EF-Tu.GTP.ser3-tRNA + 8 EF-Tu.GTP.serT-tRNA + 72 EF-Tu.GTP.serV-tRNA + 88 EF-Tu.GTP.thr1-tRNA + 24 EF-Tu.GTP.thr2-tRNA + 24 EF-Tu.GTP.thr3-tRNA + 16 EF-Tu.GTP.thrU-tRNA + 24 EF-Tu.GTP.trpT-tRNA + 48 EF-Tu.GTP.tyr1-tRNA + 96 EF-Tu.GTP.val1-tRNA + 56 EF-Tu.GTP.val2-tRNA + 8 EF-Tu.GTP.val3-tRNA + 12080 mg2 + rib_ini_b2421_8 → rib_70_elo1_b2421_8_cplx | several | - | - | -
tl_elo_b2421_8_rib2 | 2408 H2O + rib_70_elo1_b2421_8_cplx → 2408 EF-G.GDP + 2408 EF-Tu.GDP + 200 ala1_tRNA + 24 ala2_tRNA + 144 arg1_tRNA + 16 argX_tRNA + 104 asn1_tRNA + 104 asp1_tRNA + 16 cysT_tRNA + 8 fmet_tRNA + 56 gln1_tRNA + 32 gln2_tRNA + 192 glu1_tRNA + 176 gly1_tRNA + 24 glyT_tRNA + 80 glyU_tRNA + 4816 H+ + 32 hisR_tRNA + 128 ile1_tRNA + 16 ile2_tRNA + 120 leu1_tRNA + 16 leu2_tRNA + 32 leuU_tRNA + 24 leuZ_tRNA + 88 lys1_tRNA + 96 met1_tRNA + 12080 mg2 + 56 phe1_tRNA + 4816 Phosphate + 56 pro1_tRNA + 32 pro2_tRNA + 24 proL_tRNA + rib_70_elo2_b2421_8_cplx + 24 ser1_tRNA + 16 ser2_tRNA + 16 ser3_tRNA + 8 serT_tRNA + 72 serV_tRNA + 88 thr1_tRNA + 24 thr2_tRNA + 24 thr3_tRNA + 16 thrU_tRNA + 24 trpT_tRNA + 48 tyr1_tRNA + 96 val1_tRNA + 56 val2_tRNA + 8 val3_tRNA | several | - | - | -
tl_elo_b2422_10_rib1 | 3640 EF-G.GTP + 240 EF-Tu.GTP.ala1-tRNA + 80 EF-Tu.GTP.ala2-tRNA + 300 EF-Tu.GTP.arg1-tRNA + 10 EF-Tu.GTP.argX-tRNA + 80 EF-Tu.GTP.asn1-tRNA + 190 EF-Tu.GTP.asp1-tRNA + 180 EF-Tu.GTP.gln1-tRNA + 60 EF-Tu.GTP.gln2-tRNA + 240 EF-Tu.GTP.glu1-tRNA + 190 EF-Tu.GTP.gly1-tRNA + 10 EF-Tu.GTP.glyT-tRNA + 70 EF-Tu.GTP.glyU-tRNA + 140 EF-Tu.GTP.hisR-tRNA + 150 EF-Tu.GTP.ile1-tRNA + 280 EF-Tu.GTP.leu1-tRNA + 20 EF-Tu.GTP.leu2-tRNA + 90 EF-Tu.GTP.leuU-tRNA + 10 EF-Tu.GTP.leuW-tRNA + 20 EF-Tu.GTP.leuZ-tRNA + 110 EF-Tu.GTP.lys1-tRNA + 60 EF-Tu.GTP.met1-tRNA + 150 EF-Tu.GTP.phe1-tRNA + 160 EF-Tu.GTP.pro1-tRNA + 30 EF-Tu.GTP.pro2-tRNA + 30 EF-Tu.GTP.ser1-tRNA + 20 EF-Tu.GTP.ser3-tRNA + 20 EF-Tu.GTP.serT-tRNA + 90 EF-Tu.GTP.serV-tRNA + 120 EF-Tu.GTP.thr1-tRNA + 40 EF-Tu.GTP.thr3-tRNA + 20 EF-Tu.GTP.thrU-tRNA + 50 EF-Tu.GTP.trpT-tRNA + 70 EF-Tu.GTP.tyr1-tRNA + 230 EF-Tu.GTP.val1-tRNA + 40 EF-Tu.GTP.val2-tRNA + 40 EF-Tu.GTP.val3-tRNA + 18200 mg2 + rib_ini_b2422_10 → rib_70_elo1_b2422_10_cplx | several | - | - | -
tl_elo_b2422_10_rib2 | 3630 H2O + rib_70_elo1_b2422_10_cplx → 3630 EF-G.GDP + 3630 EF-Tu.GDP + 240 ala1_tRNA + 70 ala2_tRNA + 300 arg1_tRNA + 10 argX_tRNA + 80 asn1_tRNA + 190 asp1_tRNA + 10 fmet_tRNA + 180 gln1_tRNA + 60 gln2_tRNA + 240 glu1_tRNA + 190 gly1_tRNA + 10 glyT_tRNA + 70 glyU_tRNA + 7260 H+ + 140 hisR_tRNA + 150 ile1_tRNA + 280 leu1_tRNA + 20 leu2_tRNA + 90 leuU_tRNA + 10 leuW_tRNA + 20 leuZ_tRNA + 110 lys1_tRNA + 60 met1_tRNA + 18200 mg2 + 150 phe1_tRNA + 7260 Phosphate + 160 pro1_tRNA + 30 pro2_tRNA + rib_70_elo2_b2422_10_cplx + 30 ser1_tRNA + 20 ser3_tRNA + 20 serT_tRNA + 90 serV_tRNA + 120 thr1_tRNA + 40 thr3_tRNA + 20 thrU_tRNA + 50 trpT_tRNA + 70 tyr1_tRNA + 230 val1_tRNA + 40 val2_tRNA + 40 val3_tRNA | several | - | - | -
tl_elo_b2422_1_rib1 | 364 EF-G.GTP + 24 EF-Tu.GTP.ala1-tRNA + 8 EF-Tu.GTP.ala2-tRNA + 30 EF-Tu.GTP.arg1-tRNA + EF-Tu.GTP.argX-tRNA + 8 EF-Tu.GTP.asn1-tRNA + 19 EF-Tu.GTP.asp1-tRNA + 18 EF-Tu.GTP.gln1-tRNA + 6 EF-Tu.GTP.gln2-tRNA + 24 EF-Tu.GTP.glu1-tRNA + 19 EF-Tu.GTP.gly1-tRNA + EF-Tu.GTP.glyT-tRNA + 7 EF-Tu.GTP.glyU-tRNA + 14 EF-Tu.GTP.hisR-tRNA + 15 EF-Tu.GTP.ile1-tRNA + 28 EF-Tu.GTP.leu1-tRNA + 2 EF-Tu.GTP.leu2-tRNA + 9 EF-Tu.GTP.leuU-tRNA + EF-Tu.GTP.leuW-tRNA + 2 EF-Tu.GTP.leuZ-tRNA + 11 EF-Tu.GTP.lys1-tRNA + 6 EF-Tu.GTP.met1-tRNA + 15 EF-Tu.GTP.phe1-tRNA + 16 EF-Tu.GTP.pro1-tRNA + 3 EF-Tu.GTP.pro2-tRNA + 3 EF-Tu.GTP.ser1-tRNA + 2 EF-Tu.GTP.ser3-tRNA + 2 EF-Tu.GTP.serT-tRNA + 9 EF-Tu.GTP.serV-tRNA + 12 EF-Tu.GTP.thr1-tRNA + 4 EF-Tu.GTP.thr3-tRNA + 2 EF-Tu.GTP.thrU-tRNA + 5 EF-Tu.GTP.trpT-tRNA + 7 EF-Tu.GTP.tyr1-tRNA + 23 EF-Tu.GTP.val1-tRNA + 4 EF-Tu.GTP.val2-tRNA + 4 EF-Tu.GTP.val3-tRNA + 1820 mg2 + rib_ini_b2422_1 → rib_70_elo1_b2422_1_cplx | several | - | - | -
tl_elo_b2422_1_rib2 | 363 H2O + rib_70_elo1_b2422_1_cplx → 363 EF-G.GDP + 363 EF-Tu.GDP + 24 ala1_tRNA + 7 ala2_tRNA + 30 arg1_tRNA + argX_tRNA + 8 asn1_tRNA + 19 asp1_tRNA + fmet_tRNA + 18 gln1_tRNA + 6 gln2_tRNA + 24 glu1_tRNA + 19 gly1_tRNA + glyT_tRNA + 7 glyU_tRNA + 726 H+ + 14 hisR_tRNA + 15 ile1_tRNA + 28 leu1_tRNA + 2 leu2_tRNA + 9 leuU_tRNA + leuW_tRNA + 2 leuZ_tRNA + 11 lys1_tRNA + 6 met1_tRNA + 1820 mg2 + 15 phe1_tRNA + 726 Phosphate + 16 pro1_tRNA + 3 pro2_tRNA + rib_70_elo2_b2422_1_cplx + 3 ser1_tRNA + 2 ser3_tRNA + 2 serT_tRNA + 9 serV_tRNA + 12 thr1_tRNA + 4 thr3_tRNA + 2 thrU_tRNA + 5 trpT_tRNA + 7 tyr1_tRNA + 23 val1_tRNA + 4 val2_tRNA + 4 val3_tRNA | several | - | - | -
tl_elo_b2422_21_rib1 | 7644 EF-G.GTP + 504 EF-Tu.GTP.ala1-tRNA + 168 EF-Tu.GTP.ala2-tRNA + 630 EF-Tu.GTP.arg1-tRNA + 21 EF-Tu.GTP.argX-tRNA + 168 EF-Tu.GTP.asn1-tRNA + 399 EF-Tu.GTP.asp1-tRNA + 378 EF-Tu.GTP.gln1-tRNA + 126 EF-Tu.GTP.gln2-tRNA + 504 EF-Tu.GTP.glu1-tRNA + 399 EF-Tu.GTP.gly1-tRNA + 21 EF-Tu.GTP.glyT-tRNA + 147 EF-Tu.GTP.glyU-tRNA + 294 EF-Tu.GTP.hisR-tRNA + 315 EF-Tu.GTP.ile1-tRNA + 588 EF-Tu.GTP.leu1-tRNA + 42 EF-Tu.GTP.leu2-tRNA + 189 EF-Tu.GTP.leuU-tRNA + 21 EF-Tu.GTP.leuW-tRNA + 42 EF-Tu.GTP.leuZ-tRNA + 231 EF-Tu.GTP.lys1-tRNA + 126 EF-Tu.GTP.met1-tRNA + 315 EF-Tu.GTP.phe1-tRNA + 336 EF-Tu.GTP.pro1-tRNA + 63 EF-Tu.GTP.pro2-tRNA + 63 EF-Tu.GTP.ser1-tRNA + 42 EF-Tu.GTP.ser3-tRNA + 42 EF-Tu.GTP.serT-tRNA + 189 EF-Tu.GTP.serV-tRNA + 252 EF-Tu.GTP.thr1-tRNA + 84 EF-Tu.GTP.thr3-tRNA + 42 EF-Tu.GTP.thrU-tRNA + 105 EF-Tu.GTP.trpT-tRNA + 147 EF-Tu.GTP.tyr1-tRNA + 483 EF-Tu.GTP.val1-tRNA + 84 EF-Tu.GTP.val2-tRNA + 84 EF-Tu.GTP.val3-tRNA + 38220 mg2 + rib_ini_b2422_21 → rib_70_elo1_b2422_21_cplx | several | - | - | -
tl_elo_b2422_21_rib2 | 7623 H2O + rib_70_elo1_b2422_21_cplx → 7623 EF-G.GDP + 7623 EF-Tu.GDP + 504 ala1_tRNA + 147 ala2_tRNA + 630 arg1_tRNA + 21 argX_tRNA + 168 asn1_tRNA + 399 asp1_tRNA + 21 fmet_tRNA + 378 gln1_tRNA + 126 gln2_tRNA + 504 glu1_tRNA + 399 gly1_tRNA + 21 glyT_tRNA + 147 glyU_tRNA + 15246 H+ + 294 hisR_tRNA + 315 ile1_tRNA + 588 leu1_tRNA + 42 leu2_tRNA + 189 leuU_tRNA + 21 leuW_tRNA + 42 leuZ_tRNA + 231 lys1_tRNA + 126 met1_tRNA + 38220 mg2 + 315 phe1_tRNA + 15246 Phosphate + 336 pro1_tRNA + 63 pro2_tRNA + rib_70_elo2_b2422_21_cplx + 63 ser1_tRNA + 42 ser3_tRNA + 42 serT_tRNA + 189 serV_tRNA + 252 thr1_tRNA + 84 thr3_tRNA + 42 thrU_tRNA + 105 trpT_tRNA + 147 tyr1_tRNA + 483 val1_tRNA + 84 val2_tRNA + 84 val3_tRNA | several | - | - | -
tl_elo_b2423_17_rib1 | 4930 EF-G.GTP + 272 EF-Tu.GTP.ala1-tRNA + 119 EF-Tu.GTP.ala2-tRNA + 204 EF-Tu.GTP.arg1-tRNA + 170 EF-Tu.GTP.asn1-tRNA + 119 EF-Tu.GTP.asp1-tRNA + 17 EF-Tu.GTP.cysT-tRNA + 204 EF-Tu.GTP.gln1-tRNA + 34 EF-Tu.GTP.gln2-tRNA + 238 EF-Tu.GTP.glu1-tRNA + 289 EF-Tu.GTP.gly1-tRNA + 34 EF-Tu.GTP.glyT-tRNA + 34 EF-Tu.GTP.glyU-tRNA + 85 EF-Tu.GTP.hisR-tRNA + 340 EF-Tu.GTP.ile1-tRNA + 493 EF-Tu.GTP.leu1-tRNA + 102 EF-Tu.GTP.leu2-tRNA + 68 EF-Tu.GTP.leuU-tRNA + 17 EF-Tu.GTP.leuW-tRNA + 119 EF-Tu.GTP.leuZ-tRNA + 85 EF-Tu.GTP.lys1-tRNA + 187 EF-Tu.GTP.met1-tRNA + 272 EF-Tu.GTP.phe1-tRNA + 221 EF-Tu.GTP.pro1-tRNA + 17 EF-Tu.GTP.pro2-tRNA + 68 EF-Tu.GTP.ser1-tRNA + 17 EF-Tu.GTP.ser2-tRNA + 85 EF-Tu.GTP.ser3-tRNA + 68 EF-Tu.GTP.serV-tRNA + 119 EF-Tu.GTP.thr1-tRNA + 85 EF-Tu.GTP.thr3-tRNA + 17 EF-Tu.GTP.thrU-tRNA + 153 EF-Tu.GTP.trpT-tRNA + 102 EF-Tu.GTP.tyr1-tRNA + 340 EF-Tu.GTP.val1-tRNA + 51 EF-Tu.GTP.val2-tRNA + 85 EF-Tu.GTP.val3-tRNA + 24650 mg2 + rib_ini_b2423_17 → rib_70_elo1_b2423_17_cplx | several | - | - | -
tl_elo_b2423_17_rib2 | 4913 H2O + rib_70_elo1_b2423_17_cplx → 4913 EF-G.GDP + 4913 EF-Tu.GDP + 272 ala1_tRNA + 119 ala2_tRNA + 204 arg1_tRNA + 170 asn1_tRNA + 119 asp1_tRNA + 17 cysT_tRNA + 17 fmet_tRNA + 204 gln1_tRNA + 34 gln2_tRNA + 238 glu1_tRNA + 289 gly1_tRNA + 34 glyT_tRNA + 34 glyU_tRNA + 9826 H+ + 68 hisR_tRNA + 340 ile1_tRNA + 493 leu1_tRNA + 102 leu2_tRNA + 68 leuU_tRNA + 17 leuW_tRNA + 119 leuZ_tRNA + 85 lys1_tRNA + 187 met1_tRNA + 24650 mg2 + 272 phe1_tRNA + 9826 Phosphate + 221 pro1_tRNA + 17 pro2_tRNA + rib_70_elo2_b2423_17_cplx + 68 ser1_tRNA + 17 ser2_tRNA + 85 ser3_tRNA + 68 serV_tRNA + 119 thr1_tRNA + 85 thr3_tRNA + 17 thrU_tRNA + 153 trpT_tRNA + 102 tyr1_tRNA + 340 val1_tRNA + 51 val2_tRNA + 85 val3_tRNA | several | - | - | -
tl_elo_b2423_1_rib1 | 290 EF-G.GTP + 16 EF-Tu.GTP.ala1-tRNA + 7 EF-Tu.GTP.ala2-tRNA + 12 EF-Tu.GTP.arg1-tRNA + 10 EF-Tu.GTP.asn1-tRNA + 7 EF-Tu.GTP.asp1-tRNA + EF-Tu.GTP.cysT-tRNA + 12 EF-Tu.GTP.gln1-tRNA + 2 EF-Tu.GTP.gln2-tRNA + 14 EF-Tu.GTP.glu1-tRNA + 17 EF-Tu.GTP.gly1-tRNA + 2 EF-Tu.GTP.glyT-tRNA + 2 EF-Tu.GTP.glyU-tRNA + 5 EF-Tu.GTP.hisR-tRNA + 20 EF-Tu.GTP.ile1-tRNA + 29 EF-Tu.GTP.leu1-tRNA + 6 EF-Tu.GTP.leu2-tRNA + 4 EF-Tu.GTP.leuU-tRNA + EF-Tu.GTP.leuW-tRNA + 7 EF-Tu.GTP.leuZ-tRNA + 5 EF-Tu.GTP.lys1-tRNA + 11 EF-Tu.GTP.met1-tRNA + 16 EF-Tu.GTP.phe1-tRNA + 13 EF-Tu.GTP.pro1-tRNA + EF-Tu.GTP.pro2-tRNA + 4 EF-Tu.GTP.ser1-tRNA + EF-Tu.GTP.ser2-tRNA + 5 EF-Tu.GTP.ser3-tRNA + 4 EF-Tu.GTP.serV-tRNA + 7 EF-Tu.GTP.thr1-tRNA + 5 EF-Tu.GTP.thr3-tRNA + EF-Tu.GTP.thrU-tRNA + 9 EF-Tu.GTP.trpT-tRNA + 6 EF-Tu.GTP.tyr1-tRNA + 20 EF-Tu.GTP.val1-tRNA + 3 EF-Tu.GTP.val2-tRNA + 5 EF-Tu.GTP.val3-tRNA + 1450 mg2 + rib_ini_b2423_1 → rib_70_elo1_b2423_1_cplx | several | - | - | -
tl_elo_b2423_1_rib2 | 289 H2O + rib_70_elo1_b2423_1_cplx → 289 EF-G.GDP + 289 EF-Tu.GDP + 16 ala1_tRNA + 7 ala2_tRNA + 12 arg1_tRNA + 10 asn1_tRNA + 7 asp1_tRNA + cysT_tRNA + fmet_tRNA + 12 gln1_tRNA + 2 gln2_tRNA + 14 glu1_tRNA + 17 gly1_tRNA + 2 glyT_tRNA + 2 glyU_tRNA + 578 H+ + 4 hisR_tRNA + 20 ile1_tRNA + 29 leu1_tRNA + 6 leu2_tRNA + 4 leuU_tRNA + leuW_tRNA + 7 leuZ_tRNA + 5 lys1_tRNA + 11 met1_tRNA + 1450 mg2 + 16 phe1_tRNA + 578 Phosphate + 13 pro1_tRNA + pro2_tRNA + rib_70_elo2_b2423_1_cplx + 4 ser1_tRNA + ser2_tRNA + 5 ser3_tRNA + 4 serV_tRNA + 7 thr1_tRNA + 5 thr3_tRNA + thrU_tRNA + 9 trpT_tRNA + 6 tyr1_tRNA + 20 val1_tRNA + 3 val2_tRNA + 5 val3_tRNA | several | - | - | -
tl_elo_b2423_8_rib1 | 2320 EF-G.GTP + 128 EF-Tu.GTP.ala1-tRNA + 56 EF-Tu.GTP.ala2-tRNA + 96 EF-Tu.GTP.arg1-tRNA + 80 EF-Tu.GTP.asn1-tRNA + 56 EF-Tu.GTP.asp1-tRNA + 8 EF-Tu.GTP.cysT-tRNA + 96 EF-Tu.GTP.gln1-tRNA + 16 EF-Tu.GTP.gln2-tRNA + 112 EF-Tu.GTP.glu1-tRNA + 136 EF-Tu.GTP.gly1-tRNA + 16 EF-Tu.GTP.glyT-tRNA + 16 EF-Tu.GTP.glyU-tRNA + 40 EF-Tu.GTP.hisR-tRNA + 160 EF-Tu.GTP.ile1-tRNA + 232 EF-Tu.GTP.leu1-tRNA + 48 EF-Tu.GTP.leu2-tRNA + 32 EF-Tu.GTP.leuU-tRNA + 8 EF-Tu.GTP.leuW-tRNA + 56 EF-Tu.GTP.leuZ-tRNA + 40 EF-Tu.GTP.lys1-tRNA + 88 EF-Tu.GTP.met1-tRNA + 128 EF-Tu.GTP.phe1-tRNA + 104 EF-Tu.GTP.pro1-tRNA + 8 EF-Tu.GTP.pro2-tRNA + 32 EF-Tu.GTP.ser1-tRNA + 8 EF-Tu.GTP.ser2-tRNA + 40 EF-Tu.GTP.ser3-tRNA + 32 EF-Tu.GTP.serV-tRNA + 56 EF-Tu.GTP.thr1-tRNA + 40 EF-Tu.GTP.thr3-tRNA + 8 EF-Tu.GTP.thrU-tRNA + 72 EF-Tu.GTP.trpT-tRNA + 48 EF-Tu.GTP.tyr1-tRNA + 160 EF-Tu.GTP.val1-tRNA + 24 EF-Tu.GTP.val2-tRNA + 40 EF-Tu.GTP.val3-tRNA + 11600 mg2 + rib_ini_b2423_8 → rib_70_elo1_b2423_8_cplx | several | - | - | -
tl_elo_b2423_8_rib2 | 2312 H2O + rib_70_elo1_b2423_8_cplx → 2312 EF-G.GDP + 2312 EF-Tu.GDP + 128 ala1_tRNA + 56 ala2_tRNA + 96 arg1_tRNA + 80 asn1_tRNA + 56 asp1_tRNA + 8 cysT_tRNA + 8 fmet_tRNA + 96 gln1_tRNA + 16 gln2_tRNA + 112 glu1_tRNA + 136 gly1_tRNA + 16 glyT_tRNA + 16 glyU_tRNA + 4624 H+ + 32 hisR_tRNA + 160 ile1_tRNA + 232 leu1_tRNA + 48 leu2_tRNA + 32 leuU_tRNA + 8 leuW_tRNA + 56 leuZ_tRNA + 40 lys1_tRNA + 88 met1_tRNA + 11600 mg2 + 128 phe1_tRNA + 4624 Phosphate + 104 pro1_tRNA + 8 pro2_tRNA + rib_70_elo2_b2423_8_cplx + 32 ser1_tRNA + 8 ser2_tRNA + 40 ser3_tRNA + 32 serV_tRNA + 56 thr1_tRNA + 40 thr3_tRNA + 8 thrU_tRNA + 72 trpT_tRNA + 48 tyr1_tRNA + 160 val1_tRNA + 24 val2_tRNA + 40 val3_tRNA | several | - | - | -
tl_elo_b2424_16_rib1 | 4416 EF-G.GTP + 432 EF-Tu.GTP.ala1-tRNA + 96 EF-Tu.GTP.ala2-tRNA + 160 EF-Tu.GTP.arg1-tRNA + 16 EF-Tu.GTP.argU-tRNA + 16 EF-Tu.GTP.argX-tRNA + 80 EF-Tu.GTP.asn1-tRNA + 64 EF-Tu.GTP.asp1-tRNA + 32 EF-Tu.GTP.cysT-tRNA + 96 EF-Tu.GTP.gln1-tRNA + 32 EF-Tu.GTP.gln2-tRNA + 192 EF-Tu.GTP.glu1-tRNA + 240 EF-Tu.GTP.gly1-tRNA + 16 EF-Tu.GTP.glyT-tRNA + 16 EF-Tu.GTP.glyU-tRNA + 16 EF-Tu.GTP.hisR-tRNA + 224 EF-Tu.GTP.ile1-tRNA + 448 EF-Tu.GTP.leu1-tRNA + 16 EF-Tu.GTP.leu2-tRNA + 128 EF-Tu.GTP.leuU-tRNA + 16 EF-Tu.GTP.leuW-tRNA + 80 EF-Tu.GTP.leuZ-tRNA + 80 EF-Tu.GTP.lys1-tRNA + 96 EF-Tu.GTP.met1-tRNA + 336 EF-Tu.GTP.phe1-tRNA + 144 EF-Tu.GTP.pro1-tRNA + 16 EF-Tu.GTP.proL-tRNA + 32 EF-Tu.GTP.proM-tRNA + 64 EF-Tu.GTP.ser1-tRNA + 32 EF-Tu.GTP.ser2-tRNA + 96 EF-Tu.GTP.ser3-tRNA + 16 EF-Tu.GTP.serT-tRNA + 128 EF-Tu.GTP.serV-tRNA + 128 EF-Tu.GTP.thr1-tRNA + 16 EF-Tu.GTP.thr2-tRNA + 128 EF-Tu.GTP.thr3-tRNA + 16 EF-Tu.GTP.thrU-tRNA + 112 EF-Tu.GTP.trpT-tRNA + 112 EF-Tu.GTP.tyr1-tRNA + 368 EF-Tu.GTP.val1-tRNA + 64 EF-Tu.GTP.val2-tRNA + 16 EF-Tu.GTP.val3-tRNA + 22080 mg2 + rib_ini_b2424_16 → rib_70_elo1_b2424_16_cplx | several | - | - | -
tl_elo_b2424_16_rib2 | 4400 H2O + rib_70_elo1_b2424_16_cplx → 4400 EF-G.GDP + 4400 EF-Tu.GDP + 432 ala1_tRNA + 96 ala2_tRNA + 160 arg1_tRNA + 16 argU_tRNA + 16 argX_tRNA + 80 asn1_tRNA + 64 asp1_tRNA + 32 cysT_tRNA + 16 fmet_tRNA + 96 gln1_tRNA + 32 gln2_tRNA + 192 glu1_tRNA + 240 gly1_tRNA + 16 glyT_tRNA + 16 glyU_tRNA + 8800 H+ + 224 ile1_tRNA + 448 leu1_tRNA + 16 leu2_tRNA + 128 leuU_tRNA + 16 leuW_tRNA + 80 leuZ_tRNA + 80 lys1_tRNA + 96 met1_tRNA + 22080 mg2 + 336 phe1_tRNA + 8800 Phosphate + 144 pro1_tRNA + 16 proL_tRNA + 32 proM_tRNA + rib_70_elo2_b2424_16_cplx + 64 ser1_tRNA + 32 ser2_tRNA + 96 ser3_tRNA + 16 serT_tRNA + 128 serV_tRNA + 128 thr1_tRNA + 16 thr2_tRNA + 128 thr3_tRNA + 16 thrU_tRNA + 112 trpT_tRNA + 112 tyr1_tRNA + 368 val1_tRNA + 64 val2_tRNA + 16 val3_tRNA | several | - | - | -
tl_elo_b2424_1_rib1 | 276 EF-G.GTP + 27 EF-Tu.GTP.ala1-tRNA + 6 EF-Tu.GTP.ala2-tRNA + 10 EF-Tu.GTP.arg1-tRNA + EF-Tu.GTP.argU-tRNA + EF-Tu.GTP.argX-tRNA + 5 EF-Tu.GTP.asn1-tRNA + 4 EF-Tu.GTP.asp1-tRNA + 2 EF-Tu.GTP.cysT-tRNA + 6 EF-Tu.GTP.gln1-tRNA + 2 EF-Tu.GTP.gln2-tRNA + 12 EF-Tu.GTP.glu1-tRNA + 15 EF-Tu.GTP.gly1-tRNA + EF-Tu.GTP.glyT-tRNA + EF-Tu.GTP.glyU-tRNA + EF-Tu.GTP.hisR-tRNA + 14 EF-Tu.GTP.ile1-tRNA + 28 EF-Tu.GTP.leu1-tRNA + EF-Tu.GTP.leu2-tRNA + 8 EF-Tu.GTP.leuU-tRNA + EF-Tu.GTP.leuW-tRNA + 5 EF-Tu.GTP.leuZ-tRNA + 5 EF-Tu.GTP.lys1-tRNA + 6 EF-Tu.GTP.met1-tRNA + 21 EF-Tu.GTP.phe1-tRNA + 9 EF-Tu.GTP.pro1-tRNA + EF-Tu.GTP.proL-tRNA + 2 EF-Tu.GTP.proM-tRNA + 4 EF-Tu.GTP.ser1-tRNA + 2 EF-Tu.GTP.ser2-tRNA + 6 EF-Tu.GTP.ser3-tRNA + EF-Tu.GTP.serT-tRNA + 8 EF-Tu.GTP.serV-tRNA + 8 EF-Tu.GTP.thr1-tRNA + EF-Tu.GTP.thr2-tRNA + 8 EF-Tu.GTP.thr3-tRNA + EF-Tu.GTP.thrU-tRNA + 7 EF-Tu.GTP.trpT-tRNA + 7 EF-Tu.GTP.tyr1-tRNA + 23 EF-Tu.GTP.val1-tRNA + 4 EF-Tu.GTP.val2-tRNA + EF-Tu.GTP.val3-tRNA + 1380 mg2 + rib_ini_b2424_1 → rib_70_elo1_b2424_1_cplx | several | - | - | -
tl_elo_b2424_1_rib2 | 275 H2O + rib_70_elo1_b2424_1_cplx → 275 EF-G.GDP + 275 EF-Tu.GDP + 27 ala1_tRNA + 6 ala2_tRNA + 10 arg1_tRNA + argU_tRNA + argX_tRNA + 5 asn1_tRNA + 4 asp1_tRNA + 2 cysT_tRNA + fmet_tRNA + 6 gln1_tRNA + 2 gln2_tRNA + 12 glu1_tRNA + 15 gly1_tRNA + glyT_tRNA + glyU_tRNA + 550 H+ + 14 ile1_tRNA + 28 leu1_tRNA + leu2_tRNA + 8 leuU_tRNA + leuW_tRNA + 5 leuZ_tRNA + 5 lys1_tRNA + 6 met1_tRNA + 1380 mg2 + 21 phe1_tRNA + 550 Phosphate + 9 pro1_tRNA + proL_tRNA + 2 proM_tRNA + rib_70_elo2_b2424_1_cplx + 4 ser1_tRNA + 2 ser2_tRNA + 6 ser3_tRNA + serT_tRNA + 8 serV_tRNA + 8 thr1_tRNA + thr2_tRNA + 8 thr3_tRNA + thrU_tRNA + 7 trpT_tRNA + 7 tyr1_tRNA + 23 val1_tRNA + 4 val2_tRNA + val3_tRNA | several | - | - | -
tl_elo_b2424_8_rib1 | 2208 EF-G.GTP + 216 EF-Tu.GTP.ala1-tRNA + 48 EF-Tu.GTP.ala2-tRNA + 80 EF-Tu.GTP.arg1-tRNA + 8 EF-Tu.GTP.argU-tRNA + 8 EF-Tu.GTP.argX-tRNA + 40 EF-Tu.GTP.asn1-tRNA + 32 EF-Tu.GTP.asp1-tRNA + 16 EF-Tu.GTP.cysT-tRNA + 48 EF-Tu.GTP.gln1-tRNA + 16 EF-Tu.GTP.gln2-tRNA + 96 EF-Tu.GTP.glu1-tRNA + 120 EF-Tu.GTP.gly1-tRNA + 8 EF-Tu.GTP.glyT-tRNA + 8 EF-Tu.GTP.glyU-tRNA + 8 EF-Tu.GTP.hisR-tRNA + 112 EF-Tu.GTP.ile1-tRNA + 224 EF-Tu.GTP.leu1-tRNA + 8 EF-Tu.GTP.leu2-tRNA + 64 EF-Tu.GTP.leuU-tRNA + 8 EF-Tu.GTP.leuW-tRNA + 40 EF-Tu.GTP.leuZ-tRNA + 40 EF-Tu.GTP.lys1-tRNA + 48 EF-Tu.GTP.met1-tRNA + 168 EF-Tu.GTP.phe1-tRNA + 72 EF-Tu.GTP.pro1-tRNA + 8 EF-Tu.GTP.proL-tRNA + 16 EF-Tu.GTP.proM-tRNA + 32 EF-Tu.GTP.ser1-tRNA + 16 EF-Tu.GTP.ser2-tRNA + 48 EF-Tu.GTP.ser3-tRNA + 8 EF-Tu.GTP.serT-tRNA + 64 EF-Tu.GTP.serV-tRNA + 64 EF-Tu.GTP.thr1-tRNA + 8 EF-Tu.GTP.thr2-tRNA + 64 EF-Tu.GTP.thr3-tRNA + 8 EF-Tu.GTP.thrU-tRNA + 56 EF-Tu.GTP.trpT-tRNA + 56 EF-Tu.GTP.tyr1-tRNA + 184 EF-Tu.GTP.val1-tRNA + 32 EF-Tu.GTP.val2-tRNA + 8 EF-Tu.GTP.val3-tRNA + 11040 mg2 + rib_ini_b2424_8 → rib_70_elo1_b2424_8_cplx | several | - | - | -
tl_elo_b2424_8_rib2 | 2200 H2O + rib_70_elo1_b2424_8_cplx → 2200 EF-G.GDP + 2200 EF-Tu.GDP + 216 ala1_tRNA + 48 ala2_tRNA + 80 arg1_tRNA + 8 argU_tRNA + 8 argX_tRNA + 40 asn1_tRNA + 32 asp1_tRNA + 16 cysT_tRNA + 8 fmet_tRNA + 48 gln1_tRNA + 16 gln2_tRNA + 96 glu1_tRNA + 120 gly1_tRNA + 8 glyT_tRNA + 8 glyU_tRNA + 4400 H+ + 112 ile1_tRNA + 224 leu1_tRNA + 8 leu2_tRNA + 64 leuU_tRNA + 8 leuW_tRNA + 40 leuZ_tRNA + 40 lys1_tRNA + 48 met1_tRNA + 11040 mg2 + 168 phe1_tRNA + 4400 Phosphate + 72 pro1_tRNA + 8 proL_tRNA + 16 proM_tRNA + rib_70_elo2_b2424_8_cplx + 32 ser1_tRNA + 16 ser2_tRNA + 48 ser3_tRNA + 8 serT_tRNA + 64 serV_tRNA + 64 thr1_tRNA + 8 thr2_tRNA + 64 thr3_tRNA + 8 thrU_tRNA + 56 trpT_tRNA + 56 tyr1_tRNA + 184 val1_tRNA + 32 val2_tRNA + 8 val3_tRNA | several | - | - | -
tl_elo_b2425_19_rib1 | 6403 EF-G.GTP + 380 EF-Tu.GTP.ala1-tRNA + 209 EF-Tu.GTP.ala2-tRNA + 209 EF-Tu.GTP.arg1-tRNA + 437 EF-Tu.GTP.asn1-tRNA + 399 EF-Tu.GTP.asp1-tRNA + 228 EF-Tu.GTP.gln1-tRNA + 95 EF-Tu.GTP.gln2-tRNA + 323 EF-Tu.GTP.glu1-tRNA + 418 EF-Tu.GTP.gly1-tRNA + 38 EF-Tu.GTP.glyU-tRNA + 95 EF-Tu.GTP.hisR-tRNA + 209 EF-Tu.GTP.ile1-tRNA + 19 EF-Tu.GTP.ile2-tRNA + 494 EF-Tu.GTP.leu1-tRNA + 38 EF-Tu.GTP.leuU-tRNA + 95 EF-Tu.GTP.leuZ-tRNA + 532 EF-Tu.GTP.lys1-tRNA + 76 EF-Tu.GTP.met1-tRNA + 304 EF-Tu.GTP.phe1-tRNA + 266 EF-Tu.GTP.pro1-tRNA + 76 EF-Tu.GTP.ser1-tRNA + 57 EF-Tu.GTP.ser2-tRNA + 76 EF-Tu.GTP.ser3-tRNA + 57 EF-Tu.GTP.serT-tRNA + 95 EF-Tu.GTP.serV-tRNA + 247 EF-Tu.GTP.thr1-tRNA + 57 EF-Tu.GTP.thr2-tRNA + 76 EF-Tu.GTP.thr3-tRNA + 133 EF-Tu.GTP.trpT-tRNA + 209 EF-Tu.GTP.tyr1-tRNA + 323 EF-Tu.GTP.val1-tRNA + 57 EF-Tu.GTP.val2-tRNA + 76 EF-Tu.GTP.val3-tRNA + 32015 mg2 + rib_ini_b2425_19 → rib_70_elo1_b2425_19_cplx | several | - | - | -
tl_elo_b2425_19_rib2 | 6384 H2O + rib_70_elo1_b2425_19_cplx → 6384 EF-G.GDP + 6384 EF-Tu.GDP + 380 ala1_tRNA + 209 ala2_tRNA + 209 arg1_tRNA + 418 asn1_tRNA + 399 asp1_tRNA + 19 fmet_tRNA + 228 gln1_tRNA + 95 gln2_tRNA + 323 glu1_tRNA + 418 gly1_tRNA + 38 glyU_tRNA + 12768 H+ + 95 hisR_tRNA + 209 ile1_tRNA + 19 ile2_tRNA + 494 leu1_tRNA + 38 leuU_tRNA + 95 leuZ_tRNA + 532 lys1_tRNA + 76 met1_tRNA + 32015 mg2 + 304 phe1_tRNA + 12768 Phosphate + 266 pro1_tRNA + rib_70_elo2_b2425_19_cplx + 76 ser1_tRNA + 57 ser2_tRNA + 76 ser3_tRNA + 57 serT_tRNA + 95 serV_tRNA + 247 thr1_tRNA + 57 thr2_tRNA + 76 thr3_tRNA + 133 trpT_tRNA + 209 tyr1_tRNA + 323 val1_tRNA + 57 val2_tRNA + 76 val3_tRNA | several | - | - | -
tl_elo_b2425_1_rib1 | 337 EF-G.GTP + 20 EF-Tu.GTP.ala1-tRNA + 11 EF-Tu.GTP.ala2-tRNA + 11 EF-Tu.GTP.arg1-tRNA + 23 EF-Tu.GTP.asn1-tRNA + 21 EF-Tu.GTP.asp1-tRNA + 12 EF-Tu.GTP.gln1-tRNA + 5 EF-Tu.GTP.gln2-tRNA + 17 EF-Tu.GTP.glu1-tRNA + 22 EF-Tu.GTP.gly1-tRNA + 2 EF-Tu.GTP.glyU-tRNA + 5 EF-Tu.GTP.hisR-tRNA + 11 EF-Tu.GTP.ile1-tRNA + EF-Tu.GTP.ile2-tRNA + 26 EF-Tu.GTP.leu1-tRNA + 2 EF-Tu.GTP.leuU-tRNA + 5 EF-Tu.GTP.leuZ-tRNA + 28 EF-Tu.GTP.lys1-tRNA + 4 EF-Tu.GTP.met1-tRNA + 16 EF-Tu.GTP.phe1-tRNA + 14 EF-Tu.GTP.pro1-tRNA + 4 EF-Tu.GTP.ser1-tRNA + 3 EF-Tu.GTP.ser2-tRNA + 4 EF-Tu.GTP.ser3-tRNA + 3 EF-Tu.GTP.serT-tRNA + 5 EF-Tu.GTP.serV-tRNA + 13 EF-Tu.GTP.thr1-tRNA + 3 EF-Tu.GTP.thr2-tRNA + 4 EF-Tu.GTP.thr3-tRNA + 7 EF-Tu.GTP.trpT-tRNA + 11 EF-Tu.GTP.tyr1-tRNA + 17 EF-Tu.GTP.val1-tRNA + 3 EF-Tu.GTP.val2-tRNA + 4 EF-Tu.GTP.val3-tRNA + 1685 mg2 + rib_ini_b2425_1 → rib_70_elo1_b2425_1_cplx | several | - | - | -
tl_elo_b2425_1_rib2 | 336 H2O + rib_70_elo1_b2425_1_cplx → 336 EF-G.GDP + 336 EF-Tu.GDP + 20 ala1_tRNA + 11 ala2_tRNA + 11 arg1_tRNA + 22 asn1_tRNA + 21 asp1_tRNA + fmet_tRNA + 12 gln1_tRNA + 5 gln2_tRNA + 17 glu1_tRNA + 22 gly1_tRNA + 2 glyU_tRNA + 672 H+ + 5 hisR_tRNA + 11 ile1_tRNA + ile2_tRNA + 26 leu1_tRNA + 2 leuU_tRNA + 5 leuZ_tRNA + 28 lys1_tRNA + 4 met1_tRNA + 1685 mg2 + 16 phe1_tRNA + 672 Phosphate + 14 pro1_tRNA + rib_70_elo2_b2425_1_cplx + 4 ser1_tRNA + 3 ser2_tRNA + 4 ser3_tRNA + 3 serT_tRNA + 5 serV_tRNA + 13 thr1_tRNA + 3 thr2_tRNA + 4 thr3_tRNA + 7 trpT_tRNA + 11 tyr1_tRNA + 17 val1_tRNA + 3 val2_tRNA + 4 val3_tRNA | several | - | - | -